A KEGG organism pathway
Organism: Yersinia pestis Harbin 35 (biovar Medievalis) (Prokaryotes > Bacteria > Enterobacteria > Yersinia)
Genes are placed on KEGG's reference pathway by orthology. The organism may not use every step.

## Genes
* rpoB (YPC_0505): RNA polymerase, beta subunit [K03043; EC 2.7.7.6]
* rpoC (YPC_0506): RNA polymerase, beta prime subunit [K03046; EC 2.7.7.6]
* rpoA (YPC_0173): RNA polymerase, alpha subunit [K03040; EC 2.7.7.6]
* rpoZ (YPC_0199): RNA polymerase, omega subunit [K03060; EC 2.7.7.6]

Name of this pathway: RNA polymerase - Yersinia pestis Harbin 35 (biovar Medievalis)
KEGG pathway yph03020
Class: Genetic Information Processing > Transcription
